SRR9206100.asm1 (Gibbons-Lab/2021_microbiome_course_data): Histidine metabolism
Organism: an organism or community that the file does not name
20 reactions and 15 genes.
The model file names no subsystems; reactions are grouped by the subsystem or pathway that their identifiers have in BiGG, VMH, KEGG or MetaCyc, so a group may be only a fragment of its pathway.

- N-Formyl-L-glutamate + H2O => Formate + L-Glutamate + H+ in the cytosol. N Formyl L glutamate amidohydrolase, no gene assigned.
- L-Glutamate + 3-(Imidazol-4-yl)-2-oxopropyl phosphate => 2-Oxoglutarate + L-Histidinol phosphate in the cytosol. Histidinol-phosphate transaminase (EC 2.6.1.9), encoded by k141_137_29.
- H2O + L-Histidinol phosphate => L-Histidinol + Phosphate in the cytosol. Histidinol-phosphatase (EC 3.1.3.15), encoded by k141_137_30 or k141_59_88.
- H2O + L-Histidinol + 2 NAD+ => 3 H+ + L-Histidine + 2 NADH in the cytosol. Histidinol dehydrogenase, cytosol (EC 1.1.1.23), encoded by k141_137_28.
- L-Histidine => Ammonium + Urocanate in the cytosol. Histidase r (EC 4.3.1.3), encoded by k141_59_159.
- H2O + Urocanate => 4-Imidazolone-5-propanoate in the cytosol. Urocanase (EC 4.2.1.49), encoded by k141_59_160.
- 4-Imidazolone-5-propanoate + H2O => N-Formimino-L-glutamate in the cytosol. 4 Imidazolone 5 propanoate propionase, encoded by k141_59_158.
- H2O + N-Formimino-L-glutamate => Formamide + L-Glutamate in the cytosol. N Formimino L glutamate formiminohydrolase, no gene assigned.
- 4-Imidazolone-5-propanoate + H2O => N-Formimidoyl-L-glutamate in the cytosol. Imidazolonepropionase (EC 3.5.2.7), encoded by k141_59_158.
- N-Formimidoyl-L-glutamate + 5,6,7,8-Tetrahydrofolate => 5-Formiminotetrahydrofolate + L-Glutamate in the cytosol. Formimidoyltransferase cyclodeaminase (EC 2.1.2.5, 4.3.1.4), encoded by k141_59_161.
- H2O + L-Histidinol + 2 NAD+ => 3 H+ + L-Histidine + 2 NADH in the cytosol. Histidinol dehydrogenase (EC 1.1.1.23), encoded by k141_137_28.
- L-Histidinol + NAD+ <=> H+ + L-histidinal + NADH in the cytosol. Histidinol dehydrogenase step (Histidinal forming), encoded by k141_137_28.
- H2O + L-histidinal + NAD+ => 2 H+ + L-Histidine + NADH in the cytosol. Histidinol dehydrogenase (histidine forming), encoded by k141_137_28.
- ATP + Alpha-D-Ribose 5-phosphate <=> AMP + H+ + 5-Phospho-alpha-D-ribose 1-diphosphate in the cytosol. Phosphoribosylpyrophosphate synthetase (EC 2.7.6.1), encoded by k141_57_65.
- ATP + 5-Phospho-alpha-D-ribose 1-diphosphate => Diphosphate + 1-(5-Phosphoribosyl)-ATP in the cytosol. ATP phosphoribosyltransferase (EC 2.4.2.17), encoded by k141_137_27.
- H2O + 1-(5-Phosphoribosyl)-ATP => H+ + Diphosphate + 1-(5-Phosphoribosyl)-AMP in the cytosol. Phosphoribosyl-ATP pyrophosphatase (EC 3.6.1.31), encoded by k141_137_28 or k141_137_34 or k141_59_43.
- H2O + 1-(5-Phosphoribosyl)-AMP => 1-(5-Phosphoribosyl)-5-[(5-phosphoribosylamino)methylideneamino]imidazole-4-carboxamide in the cytosol. Phosphoribosyl-AMP cyclohydrolase (EC 3.5.4.19), encoded by k141_137_28 or k141_137_34.
- 1-(5-Phosphoribosyl)-5-[(5-phosphoribosylamino)methylideneamino]imidazole-4-carboxamide <=> 5-[(5-phospho-1-deoxyribulos-1-ylamino)methylideneamino]-1-(5-phosphoribosyl)imidazole-4-carboxamide in the cytosol. 1-(5-phosphoribosyl)-5-[(5-phosphoribosylamino)methylideneamino)imidazole-4-carboxamide isomerase (EC 5.3.1.16), encoded by k141_137_32 or k141_137_33.
- L-Glutamine + 5-[(5-phospho-1-deoxyribulos-1-ylamino)methylideneamino]-1-(5-phosphoribosyl)imidazole-4-carboxamide => 5-Amino-1-(5-Phospho-D-ribosyl)imidazole-4-carboxamide + D-erythro-1-(Imidazol-4-yl)glycerol 3-phosphate + L-Glutamate + H+ in the cytosol. Imidazole-glycerol-3-phosphate synthase (EC 2.4.2.-, 4.1.3.-), encoded by k141_137_31 or k141_137_33 or (k141_137_31 and k141_137_33).
- D-erythro-1-(Imidazol-4-yl)glycerol 3-phosphate => H2O + 3-(Imidazol-4-yl)-2-oxopropyl phosphate in the cytosol. Imidazoleglycerol-phosphate dehydratase (EC 4.2.1.19), encoded by k141_137_30.

Genes: k141_59_158, k141_137_27, k141_59_161, k141_137_28, k141_59_159, k141_137_30, k141_59_88, k141_137_29, k141_137_31, k141_137_33, k141_137_34, k141_59_43, k141_137_32, k141_57_65, k141_59_160